1496.6004.PATRIC.KEGGprot.bhi (csbl/cdifficile_diet_interactions): Peptidoglycan biosynthesis
Organism: an organism or community that the file does not name
8 reactions and 10 genes.
The model file names no subsystems; reactions are grouped by the subsystem or pathway that their identifiers have in BiGG, VMH, KEGG or MetaCyc, so a group may be only a fragment of its pathway.
Identifiers like pdc:CDIF630_03270 are KEGG genes, often of other species, which seem to stand in for this genome's matching genes.

reaction | equation | compartment | EC | gene rule | PMID
Undecaprenyl-diphosphate phosphohydrolase | Bactoprenyl diphosphate + H2O -> Undecaprenylphosphate + Phosphate + 2 H+ | cytosol | 3.6.1.27 | pdc:CDIF630_03270 or cari:FNU76_10650 or cdf:CD630_13320 | -
Udpmurac(Oyl-L-Ala-D-Gamma-Glu-L-Lys-D-Ala-D-Ala):Undecaprenyl-Phosphate Phospho-N-Acetylmuramoyl-Pentapeptide-Transferase | UDPMurAc(oyl-L-Ala-D-gamma-Glu-L-Lys-D-Ala-D-Ala) + Undecaprenylphosphate <-> MurAc(oyl-L-Ala-D-gamma-Glu-L-Lys-D-Ala-D-Ala)-diphospho- undecaprenol + UMP | cytosol | 2.7.8.13 | pdc:CDIF630_02908 | -
Udp-N-Acetylmuramoyl-L-Alanyl-Gamma-D-Glutamyl-Meso-2,6-Diaminopimeloyl-D-Alanyl-D-Alanine:Undecaprenyl-Phosphate Phospho-N-Acetylmuramoyl-Pentapeptide-Transferase | Undecaprenylphosphate + UDP-N-acetylmuramoyl-L-alanyl-D-glutamyl-6-carboxy-L-lysyl-D-alanyl- D-alanine <-> UMP + Undecaprenyl-diphospho-N-acetylmuramoyl-L-alanyl-D-glutamyl-meso-2-6-diaminopimeloyl-D-alanyl-D-alanine | cytosol | 2.7.8.13 | pdc:CDIF630_02908 | -
Udp-N-Acetyl-D-Glucosamine:Undecaprenyl-Diphospho-N-Acetylmuramoyl-L-Alanyl-Gamma-D-Glutamyl-Meso-2,6-Diaminopimeloyl-D-Alanyl-D-Alanine 4-Beta-N-Acetylglucosaminlytransferase | Undecaprenyl-diphospho-N-acetylmuramoyl-L-alanyl-D-glutamyl-meso-2-6-diaminopimeloyl-D-alanyl-D-alanine + UDP-N-acetylglucosamine <-> Undecaprenyl-diphospho-N-acetylmuramoyl--N-acetylglucosamine-L-ala-D-glu-meso-2-6-diaminopimeloyl-D-ala-D-ala + UDP | cytosol | 2.4.1.227 | pdc:CDIF630_02905 or lxy:O159_16300 | -
Udp-N-Acetyl-D-Glucosamine:N-Acetyl-Alpha-D-Muramyl(Oyl-L-Ala-Gamma-D-Glu-L-Lys-D-Ala-D-Ala)-Diphosphoundecaprenol 4-Beta-N-Acetylglucosaminlytransferase | MurAc(oyl-L-Ala-D-gamma-Glu-L-Lys-D-Ala-D-Ala)-diphospho- undecaprenol + UDP-N-acetylglucosamine <-> Undecaprenyl-diphospho-N-acetylmuramoyl-(N-acetylglucosamine)-L-alanyl-gamma-D-glutamyl-L-lysyl-D-alanyl-D-alanine + UDP | cytosol | 2.4.1.227 | pdc:CDIF630_02905 or lxy:O159_16300 | -
Udp-N-Acetylmuramoyl-L-Alanyl-D-Glutamyl-L-Lysine:Alanyl-D-Alanine Ligase (Adp-Forming) | UDP-N-acetylmuramoyl-L-alanyl-D-glutamyl-L-lysine + ATP + Ala-Ala <-> UDP-N-acetylmuramoyl-L-alanyl-D-glutamyl-L-lysyl-D-alanyl-D-alanine + ADP + Phosphate + H+ | cytosol | 6.3.2.10 | thu:AC731_011185 or dsf:UWK_01734 or halk:CUU95_12670 or cdf:CD630_26550 | -
UDP-N-acetylmuramoyl-L-alanyl-D-glutamate:L-lysine ligase | ATP + L-Lysine + UDP-N-acetylmuramoyl-L-alanyl-D-glutamate -> UDP-N-acetylmuramoyl-L-alanyl-gamma-D-glutamyl-L-lysine + ADP + Phosphate + H+ | cytosol | 6.3.2.7 | - | -
UDP-N-acetylmuramoyl-L-alanyl-D-glutamyl-L-lysine:alanyl-D-alanine | ATP + Ala-Ala + UDP-N-acetylmuramoyl-L-alanyl-gamma-D-glutamyl-L-lysine -> UDPMurAc(oyl-L-Ala-D-gamma-Glu-L-Lys-D-Ala-D-Ala) + ADP + Phosphate + H+ | cytosol | 6.3.2.10 | - | -